One subsystem of EMBL GEMs Peptostreptococcus russellii Calf135, a genome-scale metabolic model of Peptostreptococcus russellii Calf135: 10 reactions and 6 genes.
The model file names no subsystems; reactions are grouped by the subsystem or pathway that their identifiers have in BiGG, VMH, KEGG or MetaCyc, so a group may be only a fragment of its pathway.

reaction | equation | compartment | EC | gene rule | PMID
Chloride transport out via proton antiport (2:1) (periplasm) | H+ [cytosol] + 2 Chloride [periplasm] → 2 Chloride [cytosol] + H+ [periplasm] | several | - | WP_091975445.1 | -
Enterochelin Esterase | Enterochelin + 3 H2O → 3 2,3-dihydroxybenzoylserine + 3 H+ | cytosol | 3.1.1 | - | -
Magnesium (Mg+2) transport in/out via proton antiport (periplasm) | 2 H+ [cytosol] + Magnesium [periplasm] ⇌ Magnesium [cytosol] + 2 H+ [periplasm] | several | - | - | -
Magnesium (Mg+2) ABC transporter (ubtake, periplasm) | ATP [cytosol] + H2O [cytosol] + Magnesium [periplasm] → ADP [cytosol] + H+ [cytosol] + Magnesium [cytosol] + Phosphate [cytosol] | several | 3.6.3.2 | WP_091974170.1 or WP_091975054.1 | -
Sodium transport out via proton antiport (cytoplasm to periplasm) | Sodium [cytosol] + H+ [periplasm] → H+ [cytosol] + Sodium [periplasm] | several | - | WP_091974487.1 | -
Ammonia reversible transport (periplasm) | Ammonium [periplasm] ⇌ Ammonium [cytosol] | several | - | none (spontaneous) | -
Nitrite transport in via proton symport, reversible (periplasm) | H+ [periplasm] + Nitrite [periplasm] ⇌ H+ [cytosol] + Nitrite [cytosol] | several | - | WP_091974902.1 | -
Phosphate reversible transport via symport (periplasm) | H+ [periplasm] + Phosphate [periplasm] ⇌ H+ [cytosol] + Phosphate [cytosol] | several | - | - | -
Potassium transport in via proton symport (periplasm) | H+ [periplasm] + Potassium [periplasm] → H+ [cytosol] + Potassium [cytosol] | several | - | WP_091975234.1 | -
Potassium transport out via proton antiport (periplasm) | Potassium [cytosol] + H+ [periplasm] → H+ [cytosol] + Potassium [periplasm] | several | - | - | -

Subsystem: Inorganic Ion Transport and Metabolism